Carbohydrate metabolism: Amino sugar and nucleotide sugar metabolism in an organism or community that the file does not name
Subsystem of iRJ1321_auto (pwendering/respiration_modelling), a genome-scale metabolic model of an organism or community that the file does not name. It holds 23 reactions and 41 genes.

- H+ + Uridine 5-triphosphate + alpha-D-Xylose 1-phosphate ⇌ Diphosphate + UDP-D-xylose in the cytoplasm. utp---xylose-1-phosphate uridylyltransferase (EC 2.7.7.11), encoded by (Naga_100071g9) or (Naga_100003g178).
- UDP-D-xylose ⇌ UDP-L-arabinose in the cytoplasm. UDP-L-arabinose 4-epimerase (EC 5.1.3.5), encoded by Naga_100007g4 or Naga_100008g94 or Naga_100013g37 or Naga_100051g17 or Naga_100380g6 or Naga_100470g4 or Naga_101089g1.
- H2O + UDP-L-arabinose → H+ + L-Arabinose + Uridine 5-diphosphate in the cytoplasm. UDP-L-arabinose degradation, no gene assigned.
- Adenosine 5-triphosphate + L-Arabinose → H+ + Adenosine 5-diphosphate + beta-L-Arabinose 1-phosphate in the cytoplasm. ATP:L-arabinose 1-phosphotransferase (EC 2.7.1.46), no gene assigned.
- H+ + beta-L-Arabinose 1-phosphate + Uridine 5-diphosphate → Orthophosphate + UDP-L-arabinose in the cytoplasm. UTP:UTP-monosaccharide-1-phosphate uridylyltransferase, encoded by Naga_100003g178 or Naga_100003g178 or Naga_100071g9.
- N-Acetylmannosamine 6-phosphate ⇌ N-Acetyl-D-glucosamine 6-phosphate in the cytoplasm. n-acylglucosamine-6-phosphate 2-epimerase (EC 5.1.3.9), encoded by Naga_100010g112.
- N-Acetyl-D-glucosamine 6-phosphate ⇌ N-Acetyl-alpha-D-glucosamine 1-phosphate in the cytoplasm. phosphoacetylglucosamine mutase (EC 5.4.2.3), encoded by Naga_100150g10.
- H+ + Uridine 5-triphosphate + N-Acetyl-alpha-D-glucosamine 1-phosphate → Diphosphate + UDP-N-acetyl-D-glucosamine in the cytoplasm. udp-n-acetylglucosamine diphosphorylase (EC 2.7.7.23), encoded by (Naga_100309g5) or (Naga_100071g9).
- Phosphoenolpyruvate + UDP-N-acetyl-D-glucosamine → Orthophosphate + UDP-N-acetyl-3-(1-carboxyvinyl)-D-glucosamine in the cytoplasm. udp-n-acetylglucosamine 1-carboxyvinyltransferase (EC 2.5.1.7), encoded by Naga_100018g10.
- H+ + Reduced nicotinamide adenine dinucleotide phosphate + UDP-N-acetyl-3-(1-carboxyvinyl)-D-glucosamine → NADP+ + UDP-N-acetylmuramate in the cytoplasm. udp-n-acetylmuramate:nadp+ oxidoreductase (EC 1.3.1.98), encoded by (Naga_100010g94) or (Naga_100031g37) or (Naga_100126g4) or (Naga_100139g7) or (Naga_100102g9) or (Naga_101180g1) or (Naga_100795g1) or (Naga_100012g52) or (Naga_100039g19) or (Naga_100208g3) or (Naga_100082g16) or (Naga_100032g45) or (Naga_100087g11) or (Naga_101472g1) or (Naga_100003g72).
- UDP-N-acetyl-D-glucosamine → H+ + Chitin + Uridine 5-diphosphate in the cytoplasm. chitin synthase (EC 2.4.1.16), no gene assigned.
- H2O + 2 Chitin → chitobiose in the cytoplasm. chitinase (EC 3.2.1.14), encoded by (Naga_100258g6) or (Naga_100210g10).
- H2O + chitobiose → 2 N-Acetyl-D-glucosamine in the cytoplasm. beta-N-acetylhexosaminidase (EC 3.2.1.52), encoded by Naga_100101g14.
- H2O + Chitin → H+ + Acetate + Chitosan in the cytoplasm. chitin deacetylase (EC 3.5.1.41), encoded by Naga_100052g25.
- UDP-glucuronate ⇌ UDP-L-iduronate in the cytoplasm. udp-glucuronate 5'-epimerase (EC 5.1.3.12), encoded by (Naga_100235g10) or (Naga_100600g1).
- H2O + D-Glucosamine 6-phosphate → Ammonia + H+ + D-Fructose 6-phosphate in the cytoplasm. glucosamine-6-phosphate deaminase (EC 3.5.99.6), encoded by Naga_100026g11.
- D-Glucosamine 6-phosphate + Acetyl coenzyme A → H+ + CoA + N-Acetyl-D-glucosamine 6-phosphate in the cytoplasm. glucosamine-phosphate N-acetyltransferase (EC 2.3.1.4), no gene assigned.
- UDP-glucose → H2O + UDP-4-dehydro-6-deoxy-D-glucose in the cytoplasm. udp-glucose 4,6-dehydratase (EC 4.2.1.76), encoded by (Naga_100008g94) or (Naga_100013g37).
- H+ + Sulfite + UDP-glucose → H2O + UDP-6-sulfoquinovose in the chloroplast. udp-sulfoquinovose synthase (EC 3.13.1.1), encoded by Naga_100038g9.
- H2O + 2 NAD+ + UDP-D-galactose → 3 H+ + 2 Reduced nicotinamide adenine dinucleotide + UDP-D-galacturonate in the cytoplasm. UDP-D-galactose:NAD+ 6-oxidoreductase (EC 1.1.1.-), encoded by Naga_100026g50.
- Reduced nicotinamide adenine dinucleotide + 2 Ferricytochrome b5 → NAD+ + H+ + 2 Ferrocytochrome b5 in the cytoplasm. cytochrome-b5 reductase (EC 1.6.2.2), encoded by (Naga_101434g2) or (Naga_100021g2) or (Naga_100001g27) or (Naga_100128g5).
- Reduced nicotinamide adenine dinucleotide + 2 Ferricytochrome b5 → H+ + NAD+ + 2 Ferrocytochrome b5 in the mitochondrion. cytochrome-b5 reductase (EC 1.6.2.2), encoded by (Naga_101434g2) or (Naga_100021g2) or (Naga_100001g27) or (Naga_100128g5).
- H+ + Reduced nicotinamide adenine dinucleotide phosphate + UDP-N-acetyl-3-(1-carboxyvinyl)-D-glucosamine → NADP+ + UDP-N-acetylmuramate in the chloroplast. udp-n-acetylmuramate:nadp+ oxidoreductase (EC 1.3.1.98), encoded by (Naga_100010g94) or (Naga_100031g37) or (Naga_100126g4) or (Naga_100139g7) or (Naga_100102g9) or (Naga_101180g1) or (Naga_100795g1) or (Naga_100012g52) or (Naga_100039g19) or (Naga_100208g3) or (Naga_100082g16) or (Naga_100032g45) or (Naga_100087g11) or (Naga_101472g1) or (Naga_100003g72).

Genes: Naga_100258g6, Naga_100210g10, Naga_100071g9, Naga_100003g178, Naga_100010g112, Naga_100150g10, Naga_100235g10, Naga_100600g1, Naga_100007g4, Naga_100008g94, Naga_100013g37, Naga_100051g17, Naga_100380g6, Naga_100470g4, Naga_101089g1, Naga_100026g11, Naga_100101g14, Naga_100018g10, Naga_100038g9, Naga_100052g25, Naga_100309g5, Naga_100026g50, Naga_101434g2, Naga_100021g2, Naga_100001g27, Naga_100128g5, Naga_100010g94, Naga_100031g37, Naga_100126g4, Naga_100139g7, Naga_100102g9, Naga_101180g1, Naga_100795g1, Naga_100012g52, Naga_100039g19, Naga_100208g3, Naga_100082g16, Naga_100032g45, Naga_100087g11, Naga_101472g1, Naga_100003g72